Biosynthesis of secondary metabolites - Pontibacter actiniarum (part 1 of 3)
KEGG pathway pact01110
Organism: Pontibacter actiniarum (Prokaryotes > Bacteria > Bacteroidota > Pontibacter)
Projected from a reference pathway through KEGG orthologs, so not all of it need apply to this organism.
Only part of this genome's gene assignments is listed here.
Class: Pathway map

## Heme biosynthesis, plants and bacteria, glutamate => heme (module M00121, complete in this genome)
1. L-Glutamate <=> L-Glutamyl-tRNA(Glu). tRNA(Glu) + L-Glutamate + ATP <=> L-Glutamyl-tRNA(Glu) + Diphosphate + AMP (R05578, EC 6.1.1.17). Catalysed by glutamyl-tRNA synthetase: CA264_15600, CA264_17580.
2. L-Glutamyl-tRNA(Glu) <=> (S)-4-Amino-5-oxopentanoate. L-Glutamyl-tRNA(Glu) + NADPH + H+ <=> (S)-4-Amino-5-oxopentanoate + tRNA(Glu) + NADP+ (R04109, EC 1.2.1.70). Catalysed by glutamyl-tRNA reductase: CA264_08470, CA264_13895, CA264_17835.
3. (S)-4-Amino-5-oxopentanoate <=> 5-Aminolevulinate. 5-Aminolevulinate <=> (S)-4-Amino-5-oxopentanoate (R02272, EC 5.4.3.8). Catalysed by glutamate-1-semialdehyde 2,1-aminomutase: CA264_08035.
4. 5-Aminolevulinate <=> Porphobilinogen. 2 5-Aminolevulinate <=> Porphobilinogen + 2 H2O (R00036, EC 4.2.1.24). Catalysed by porphobilinogen synthase: CA264_18205.
5. Porphobilinogen <=> Hydroxymethylbilane. 4 Porphobilinogen + H2O <=> Hydroxymethylbilane + 4 Ammonia (R00084, EC 2.5.1.61). Catalysed by hydroxymethylbilane synthase: CA264_19915.
6. Hydroxymethylbilane <=> Uroporphyrinogen III. Hydroxymethylbilane <=> Uroporphyrinogen III + H2O (R03165, EC 4.2.1.75). Catalysed by uroporphyrinogen-III synthase: CA264_16380.
7. Uroporphyrinogen III <=> Coproporphyrinogen III. Uroporphyrinogen III <=> Coproporphyrinogen III + 4 CO2 (R03197, EC 4.1.1.37). Catalysed by uroporphyrinogen decarboxylase: CA264_01135.
8. Coproporphyrinogen III <=> Protoporphyrinogen IX. Coproporphyrinogen III + Oxygen <=> Protoporphyrinogen IX + 2 CO2 + 2 H2O (R03220, EC 1.3.3.3). Catalysed by coproporphyrinogen III oxidase: CA264_05715. Alternatively: Coproporphyrinogen III + 2 S-Adenosyl-L-methionine <=> Protoporphyrinogen IX + 2 CO2 + 2 L-Methionine + 2 5'-Deoxyadenosine (R06895, EC 1.3.98.3). Catalysed by oxygen-independent coproporphyrinogen III oxidase: CA264_03125.
9. Protoporphyrinogen IX <=> Protoporphyrin. Protoporphyrinogen IX + 3 Oxygen <=> Protoporphyrin + 3 Hydrogen peroxide (R03222, EC 1.3.3.4). Catalysed by protoporphyrinogen/coproporphyrinogen III oxidase: CA264_01575.
10. Protoporphyrin <=> Heme. Protoporphyrin + Fe2+ <=> Heme + 2 H+ (R00310, EC 4.98.1.1). Catalysed by protoporphyrin/coproporphyrin ferrochelatase: CA264_15130.

## Valine/isoleucine biosynthesis, pyruvate => valine / 2-oxobutanoate => isoleucine (module M00019, complete in this genome)
1. Pyruvate <=> (S)-2-Acetolactate. (S)-2-Acetolactate + CO2 <=> 2 Pyruvate (R00226, EC 2.2.1.6). Catalysed by acetolactate synthase I/II/III large subunit: CA264_06930; acetolactate synthase I/III small subunit: CA264_06925.
2. (S)-2-Acetolactate <=> 3-Hydroxy-3-methyl-2-oxobutanoic acid (R05071, EC 1.1.1.86). Catalysed by ketol-acid reductoisomerase: CA264_06920.
3. 3-Hydroxy-3-methyl-2-oxobutanoic acid <=> (R)-2,3-Dihydroxy-3-methylbutanoate. (R)-2,3-Dihydroxy-3-methylbutanoate + NADP+ <=> 3-Hydroxy-3-methyl-2-oxobutanoic acid + NADPH + H+ (R04440, EC 1.1.1.86). Catalysed by ketol-acid reductoisomerase: CA264_06920.
Alternative to steps 2-3: (S)-2-Acetolactate => (R)-2,3-Dihydroxy-3-methylbutanoate. (R)-2,3-Dihydroxy-3-methylbutanoate + NADP+ <=> (S)-2-Acetolactate + NADPH + H+ (R04439, EC 1.1.1.86). Catalysed by ketol-acid reductoisomerase: CA264_06920.
4. (R)-2,3-Dihydroxy-3-methylbutanoate <=> 3-Methyl-2-oxobutanoic acid. (R)-2,3-Dihydroxy-3-methylbutanoate <=> 3-Methyl-2-oxobutanoic acid + H2O (R04441, EC 4.2.1.9). Catalysed by dihydroxy-acid dehydratase: CA264_06935.
5. 3-Methyl-2-oxobutanoic acid <=> L-Valine. L-Valine + 2-Oxoglutarate <=> 3-Methyl-2-oxobutanoic acid + L-Glutamate (R01214, EC 2.6.1.42). Catalysed by branched-chain amino acid aminotransferase: CA264_00175, CA264_06940, CA264_08520.
6. New starting compound: 2-Oxobutanoate <=> (S)-2-Aceto-2-hydroxybutanoate. Pyruvate + 2-Oxobutanoate <=> (S)-2-Aceto-2-hydroxybutanoate + CO2 (R08648, EC 2.2.1.6). Catalysed by acetolactate synthase I/II/III large subunit: CA264_06930; acetolactate synthase I/III small subunit: CA264_06925.
7. (S)-2-Aceto-2-hydroxybutanoate <=> (R)-3-Hydroxy-3-methyl-2-oxopentanoate (R05069, EC 1.1.1.86). Catalysed by ketol-acid reductoisomerase: CA264_06920.
8. (R)-3-Hydroxy-3-methyl-2-oxopentanoate <=> (R)-2,3-Dihydroxy-3-methylpentanoate. (R)-2,3-Dihydroxy-3-methylpentanoate + NADP+ <=> (R)-3-Hydroxy-3-methyl-2-oxopentanoate + NADPH + H+ (R05068, EC 1.1.1.86). Catalysed by ketol-acid reductoisomerase: CA264_06920.
9. (R)-2,3-Dihydroxy-3-methylpentanoate <=> (S)-3-Methyl-2-oxopentanoic acid. (R)-2,3-Dihydroxy-3-methylpentanoate <=> (S)-3-Methyl-2-oxopentanoic acid + H2O (R05070, EC 4.2.1.9). Catalysed by dihydroxy-acid dehydratase: CA264_06935.
10. (S)-3-Methyl-2-oxopentanoic acid <=> L-Isoleucine. L-Isoleucine + 2-Oxoglutarate <=> (S)-3-Methyl-2-oxopentanoic acid + L-Glutamate (R02199, EC 2.6.1.42). Catalysed by branched-chain amino acid aminotransferase: CA264_00175, CA264_06940, CA264_08520.

## Histidine biosynthesis, PRPP => histidine (module M00026, complete in this genome)
1. 5-Phospho-alpha-D-ribose 1-diphosphate <=> 1-(5-Phospho-D-ribosyl)-ATP. 1-(5-Phospho-D-ribosyl)-ATP + Diphosphate <=> ATP + 5-Phospho-alpha-D-ribose 1-diphosphate (R01071, EC 2.4.2.17). Catalysed by ATP phosphoribosyltransferase: CA264_05025.
2. 1-(5-Phospho-D-ribosyl)-ATP <=> Phosphoribosyl-AMP. 1-(5-Phospho-D-ribosyl)-ATP + H2O <=> Phosphoribosyl-AMP + Diphosphate (R04035, EC 3.6.1.31). Catalysed by phosphoribosyl-AMP cyclohydrolase / phosphoribosyl-ATP pyrophosphohydrolase: CA264_05115.
3. Phosphoribosyl-AMP <=> 5-(5-Phospho-D-ribosylaminoformimino)-1-(5-phosphoribosyl)-imidazole-4-carboxamide. Phosphoribosyl-AMP + H2O <=> 5-(5-Phospho-D-ribosylaminoformimino)-1-(5-phosphoribosyl)-imidazole-4-carboxamide (R04037, EC 3.5.4.19). Catalysed by phosphoribosyl-AMP cyclohydrolase / phosphoribosyl-ATP pyrophosphohydrolase: CA264_05115.
4. 5-(5-Phospho-D-ribosylaminoformimino)-1-(5-phosphoribosyl)-imidazole-4-carboxamide <=> N-(5'-Phospho-D-1'-ribulosylformimino)-5-amino-1-(5''-phospho-D-ribosyl)-4-imidazolecarboxamide (R04640, EC 5.3.1.16). Catalysed by phosphoribosylformimino-5-aminoimidazole carboxamide ribotide isomerase: CA264_05105.
5. N-(5'-Phospho-D-1'-ribulosylformimino)-5-amino-1-(5''-phospho-D-ribosyl)-4-imidazolecarboxamide <=> D-erythro-1-(Imidazol-4-yl)glycerol 3-phosphate. N-(5'-Phospho-D-1'-ribulosylformimino)-5-amino-1-(5''-phospho-D-ribosyl)-4-imidazolecarboxamide + L-Glutamine <=> D-erythro-1-(Imidazol-4-yl)glycerol 3-phosphate + 1-(5'-Phosphoribosyl)-5-amino-4-imidazolecarboxamide + L-Glutamate (R04558, EC 4.3.2.10). Catalysed by imidazole glycerol-phosphate synthase subunit HisF: CA264_05110; imidazole glycerol-phosphate synthase subunit HisH: CA264_05100.
6. D-erythro-1-(Imidazol-4-yl)glycerol 3-phosphate <=> 3-(Imidazol-4-yl)-2-oxopropyl phosphate. D-erythro-1-(Imidazol-4-yl)glycerol 3-phosphate <=> 3-(Imidazol-4-yl)-2-oxopropyl phosphate + H2O (R03457, EC 4.2.1.19). Catalysed by imidazoleglycerol-phosphate dehydratase / histidinol-phosphatase: CA264_05040.
7. 3-(Imidazol-4-yl)-2-oxopropyl phosphate <=> L-Histidinol phosphate. L-Histidinol phosphate + 2-Oxoglutarate <=> 3-(Imidazol-4-yl)-2-oxopropyl phosphate + L-Glutamate (R03243, EC 2.6.1.9). Catalysed by histidinol-phosphate aminotransferase: CA264_02020, CA264_05035.
8. L-Histidinol phosphate <=> L-Histidinol. L-Histidinol phosphate + H2O <=> L-Histidinol + Orthophosphate (R03013, EC 3.1.3.15). Catalysed by imidazoleglycerol-phosphate dehydratase / histidinol-phosphatase: CA264_05040.
9. L-Histidinol <=> L-Histidinal. L-Histidinol + NAD+ <=> L-Histidinal + NADH + H+ (R03012, EC 1.1.1.23). Catalysed by histidinol dehydrogenase: CA264_05030.
10. L-Histidinal <=> L-Histidine. L-Histidinal + H2O + NAD+ <=> L-Histidine + NADH + H+ (R01163, EC 1.1.1.23). Catalysed by histidinol dehydrogenase: CA264_05030.

## Lysine biosynthesis, DAP aminotransferase pathway, aspartate => lysine (module M00527, complete in this genome)
1. L-Aspartate <=> 4-Phospho-L-aspartate. ATP + L-Aspartate <=> ADP + 4-Phospho-L-aspartate (R00480, EC 2.7.2.4). Catalysed by aspartate kinase: CA264_00415, CA264_02395.
2. 4-Phospho-L-aspartate <=> L-Aspartate 4-semialdehyde. L-Aspartate 4-semialdehyde + Orthophosphate + NADP+ <=> 4-Phospho-L-aspartate + NADPH + H+ (R02291, EC 1.2.1.11). Catalysed by aspartate-semialdehyde dehydrogenase: CA264_18890.
3. L-Aspartate 4-semialdehyde <=> (2S,4S)-4-Hydroxy-2,3,4,5-tetrahydrodipicolinate. L-Aspartate 4-semialdehyde + Pyruvate <=> (2S,4S)-4-Hydroxy-2,3,4,5-tetrahydrodipicolinate + H2O (R10147, EC 4.3.3.7). Catalysed by 4-hydroxy-tetrahydrodipicolinate synthase: CA264_04485.
4. (2S,4S)-4-Hydroxy-2,3,4,5-tetrahydrodipicolinate <=> 2,3,4,5-Tetrahydrodipicolinate. 2,3,4,5-Tetrahydrodipicolinate + NAD+ + H2O <=> (2S,4S)-4-Hydroxy-2,3,4,5-tetrahydrodipicolinate + NADH + H+ (R04198, EC 1.17.1.8). Catalysed by 4-hydroxy-tetrahydrodipicolinate reductase: CA264_04750. Alternatively: 2,3,4,5-Tetrahydrodipicolinate + NADP+ + H2O <=> (2S,4S)-4-Hydroxy-2,3,4,5-tetrahydrodipicolinate + NADPH + H+ (R04199, EC 1.17.1.8). Catalysed by 4-hydroxy-tetrahydrodipicolinate reductase: CA264_04750.
5. 2,3,4,5-Tetrahydrodipicolinate <=> LL-2,6-Diaminoheptanedioate. LL-2,6-Diaminoheptanedioate + 2-Oxoglutarate <=> 2,3,4,5-Tetrahydrodipicolinate + L-Glutamate + H2O (R07613, EC 2.6.1.83). Catalysed by LL-diaminopimelate aminotransferase: CA264_01550.
6. LL-2,6-Diaminoheptanedioate <=> meso-2,6-Diaminoheptanedioate (R02735, EC 5.1.1.7). Catalysed by diaminopimelate epimerase: CA264_19550.
7. meso-2,6-Diaminoheptanedioate <=> L-Lysine. meso-2,6-Diaminoheptanedioate <=> L-Lysine + CO2 (R00451, EC 4.1.1.20). Catalysed by diaminopimelate decarboxylase: CA264_02390.

## Tryptophan biosynthesis, chorismate => tryptophan (module M00023, complete in this genome)
1. Chorismate <=> Anthranilate. Chorismate + Ammonia <=> Anthranilate + Pyruvate + H2O (R00985, EC 4.1.3.27). Catalysed by anthranilate synthase component I: CA264_05055; anthranilate synthase component II: CA264_05060, CA264_15260. Alternatively: Chorismate + L-Glutamine <=> Anthranilate + Pyruvate + L-Glutamate (R00986, EC 4.1.3.27). Catalysed by anthranilate synthase component I: CA264_05055; anthranilate synthase component II: CA264_05060, CA264_15260.
2. Anthranilate <=> N-(5-Phospho-D-ribosyl)anthranilate. N-(5-Phospho-D-ribosyl)anthranilate + Diphosphate <=> Anthranilate + 5-Phospho-alpha-D-ribose 1-diphosphate (R01073, EC 2.4.2.18). Catalysed by anthranilate phosphoribosyltransferase: CA264_05065.
3. N-(5-Phospho-D-ribosyl)anthranilate <=> 1-(2-Carboxyphenylamino)-1-deoxy-D-ribulose 5-phosphate (R03509, EC 5.3.1.24). Catalysed by phosphoribosylanthranilate isomerase: CA264_04975, CA264_05075.
4. 1-(2-Carboxyphenylamino)-1-deoxy-D-ribulose 5-phosphate <=> Indoleglycerol phosphate. 1-(2-Carboxyphenylamino)-1-deoxy-D-ribulose 5-phosphate <=> Indoleglycerol phosphate + CO2 + H2O (R03508, EC 4.1.1.48). Catalysed by indole-3-glycerol phosphate synthase: CA264_05070.
5. Indoleglycerol phosphate <=> L-Tryptophan. L-Serine + Indoleglycerol phosphate <=> L-Tryptophan + D-Glyceraldehyde 3-phosphate + H2O (R02722, EC 4.2.1.20). Catalysed by tryptophan synthase alpha chain: CA264_05085; tryptophan synthase beta chain: CA264_05080.

## Glyoxylate cycle (module M00012, complete in this genome)
1. Acetyl-CoA + Oxaloacetate <=> Citrate. Citrate + CoA <=> Acetyl-CoA + H2O + Oxaloacetate (R00351, EC 2.3.3.1). Catalysed by citrate synthase: CA264_07120.
2. Citrate <=> cis-Aconitate. Citrate <=> cis-Aconitate + H2O (R01325, EC 4.2.1.3). Catalysed by aconitate hydratase: CA264_10730.
3. cis-Aconitate <=> Isocitrate. Isocitrate <=> cis-Aconitate + H2O (R01900, EC 4.2.1.3). Catalysed by aconitate hydratase: CA264_10730.
4. Isocitrate <=> Glyoxylate. Isocitrate <=> Succinate + Glyoxylate (R00479, EC 4.1.3.1). Catalysed by isocitrate/methylisocitrate lyase: CA264_09255.
5. Acetyl-CoA + Glyoxylate <=> (S)-Malate. (S)-Malate + CoA <=> Acetyl-CoA + H2O + Glyoxylate (R00472, EC 2.3.3.9). Catalysed by malate synthase: CA264_09260.
6. (S)-Malate <=> Oxaloacetate. (S)-Malate + NAD+ <=> Oxaloacetate + NADH + H+ (R00342, EC 1.1.1.37). Catalysed by malate dehydrogenase: CA264_13275.

## Lycopene biosynthesis, geranylgeranyl-PP => lycopene (module M00097, complete in this genome)
1. Geranylgeranyl diphosphate <=> Prephytoene diphosphate. 2 Geranylgeranyl diphosphate <=> Diphosphate + Prephytoene diphosphate (R02065, EC 2.5.1.32). Catalysed by 15-cis-phytoene synthase: CA264_10905.
2. Prephytoene diphosphate <=> 15-cis-Phytoene. Prephytoene diphosphate <=> Diphosphate + 15-cis-Phytoene (R04218, EC 2.5.1.32). Catalysed by 15-cis-phytoene synthase: CA264_10905.
3. 15-cis-Phytoene <=> 15,9'-dicis-Phytofluene. Reaction R09653.
4. 15,9'-dicis-Phytofluene <=> 9,15,9'-tricis-zeta-Carotene. Reaction R09654.
5. 9,15,9'-tricis-zeta-Carotene <=> 9,9'-dicis-zeta-Carotene. Reaction R09655.
6. 9,9'-dicis-zeta-Carotene <=> 7,9,9'-tricis-Neurosporene. Reaction R09656.
7. 7,9,9'-tricis-Neurosporene <=> 7,9,7',9'-tetracis-Lycopene. Reaction R09658.
8. 7,9,7',9'-tetracis-Lycopene <=> Lycopene. Reaction R07512.
9. From the product of step 2: 15-cis-Phytoene <=> all-trans-Phytofluene. 15-cis-Phytoene + Acceptor <=> all-trans-Phytofluene + Reduced acceptor (R09692, EC 1.3.99.28, 1.3.99.29, 1.3.99.31). Catalysed by phytoene desaturase: CA264_10910.
10. all-trans-Phytofluene <=> all-trans-zeta-Carotene. all-trans-Phytofluene + Acceptor <=> all-trans-zeta-Carotene + Reduced acceptor (R04787, EC 1.3.99.28, 1.3.99.29, 1.3.99.31). Catalysed by phytoene desaturase: CA264_10910.
11. all-trans-zeta-Carotene <=> all-trans-Neurosporene. all-trans-zeta-Carotene + Reduced acceptor + Oxygen <=> all-trans-Neurosporene + 2 H2O + Acceptor (R04798, EC 1.3.99.26, 1.3.99.28, 1.3.99.31). Catalysed by phytoene desaturase: CA264_10910.
12. all-trans-Neurosporene <=> Lycopene. all-trans-Neurosporene + Reduced acceptor + Oxygen <=> Lycopene + Acceptor + 2 H2O (R04800, EC 1.3.99.26, 1.3.99.31). Catalysed by phytoene desaturase: CA264_10910.

## Pantothenate biosynthesis, valine/L-aspartate => pantothenate (module M00119, complete in this genome)
1. L-Valine <=> 3-Methyl-2-oxobutanoic acid. Reaction R01214 (CA264_00175, CA264_06940, CA264_08520), as in step 5 of module M00019.
2. 3-Methyl-2-oxobutanoic acid <=> 2-Dehydropantoate. 5,10-Methylenetetrahydrofolate + 3-Methyl-2-oxobutanoic acid + H2O <=> Tetrahydrofolate + 2-Dehydropantoate (R01226, EC 2.1.2.11). Catalysed by 3-methyl-2-oxobutanoate hydroxymethyltransferase: CA264_20605.
3. 2-Dehydropantoate <=> (R)-Pantoate. (R)-Pantoate + NADP+ <=> 2-Dehydropantoate + NADPH + H+ (R02472, EC 1.1.1.169). Catalysed by 2-dehydropantoate 2-reductase: CA264_06150.
4. New starting compound: L-Aspartate <=> beta-Alanine. L-Aspartate <=> beta-Alanine + CO2 (R00489, EC 4.1.1.11). Catalysed by aspartate 1-decarboxylase: CA264_17620.
5. (R)-Pantoate + beta-Alanine <=> Pantothenate. ATP + (R)-Pantoate + beta-Alanine <=> AMP + Diphosphate + Pantothenate (R02473, EC 6.3.2.1). Catalysed by pantoate--beta-alanine ligase: CA264_17615.

## Leucine biosynthesis, 2-oxoisovalerate => 2-oxoisocaproate (module M00432, complete in this genome)
1. 3-Methyl-2-oxobutanoic acid + Acetyl-CoA <=> alpha-Isopropylmalate. alpha-Isopropylmalate + CoA <=> Acetyl-CoA + 3-Methyl-2-oxobutanoic acid + H2O (R01213, EC 2.3.3.13). Catalysed by 2-isopropylmalate synthase: CA264_09430.
2. alpha-Isopropylmalate <=> (2R,3S)-3-Isopropylmalate. alpha-Isopropylmalate <=> 2-Isopropylmaleate + H2O (R03968, EC 4.2.1.33). Catalysed by 3-isopropylmalate/(R)-2-methylmalate dehydratase large subunit: CA264_09435; 3-isopropylmalate/(R)-2-methylmalate dehydratase small subunit: CA264_09440. Then: (2R,3S)-3-Isopropylmalate <=> 2-Isopropylmaleate + H2O (R04001, EC 4.2.1.33). Catalysed by 3-isopropylmalate/(R)-2-methylmalate dehydratase large subunit: CA264_09435; 3-isopropylmalate/(R)-2-methylmalate dehydratase small subunit: CA264_09440.
3. (2R,3S)-3-Isopropylmalate => 4-Methyl-2-oxopentanoate. (2R,3S)-3-Isopropylmalate + NAD+ <=> (2S)-2-Isopropyl-3-oxosuccinate + NADH + H+ (R04426, EC 1.1.1.85). Catalysed by 3-isopropylmalate dehydrogenase: CA264_09445. Then: 4-Methyl-2-oxopentanoate + CO2 <=> (2S)-2-Isopropyl-3-oxosuccinate (R01652). Non-enzymatic.

## dTDP-L-Rha biosynthesis, Glc-1P => dTDP-L-Rha (module M00793, complete in this genome)
1. D-Glucose 1-phosphate <=> dTDP-glucose. dTTP + D-Glucose 1-phosphate <=> Diphosphate + dTDP-glucose (R02328, EC 2.7.7.24). Catalysed by glucose-1-phosphate thymidylyltransferase: CA264_02990, CA264_14500, CA264_16490, CA264_17920.
2. dTDP-glucose <=> dTDP-4-oxo-6-deoxy-D-glucose. dTDP-glucose <=> dTDP-4-oxo-6-deoxy-D-glucose + H2O (R06513, EC 4.2.1.46). Catalysed by dTDP-glucose 4,6-dehydratase: CA264_13405, CA264_17910.
3. dTDP-4-oxo-6-deoxy-D-glucose <=> dTDP-4-dehydro-beta-L-rhamnose (R06514, EC 5.1.3.13). Catalysed by dTDP-4-dehydrorhamnose 3,5-epimerase: CA264_02980, CA264_15705.
4. dTDP-4-dehydro-beta-L-rhamnose <=> dTDP-L-rhamnose. dTDP-L-rhamnose + NADP+ <=> dTDP-4-dehydro-beta-L-rhamnose + NADPH + H+ (R02777, EC 1.1.1.133). Catalysed by dTDP-4-dehydrorhamnose reductase: CA264_19930.

## Astaxanthin biosynthesis, beta-carotene => astaxanthin (module M01044, complete in this genome)
1. beta-Carotene <=> Echinenone. beta-Carotene + 2 Reduced acceptor + 2 Oxygen <=> Echinenone + 2 Acceptor + 3 H2O (R05345, EC 1.14.99.63). Catalysed by beta-carotene/zeaxanthin 4-ketolase: CA264_10885.
2. Echinenone <=> Canthaxanthin. Echinenone + 2 Reduced acceptor + 2 Oxygen <=> Canthaxanthin + 2 Acceptor + 3 H2O (R07563, EC 1.14.99.63). Catalysed by beta-carotene/zeaxanthin 4-ketolase: CA264_10885.
3. Canthaxanthin <=> Phoenicoxanthin. Canthaxanthin + 2 Reduced ferredoxin + H+ + Oxygen <=> Phoenicoxanthin + 2 Oxidized ferredoxin + H2O (R07568, EC 1.14.15.24). Catalysed by beta-carotene 3-hydroxylase: CA264_10925.
4. Phoenicoxanthin <=> Astaxanthin. Phoenicoxanthin + 2 Reduced ferredoxin + H+ + Oxygen <=> Astaxanthin + 2 Oxidized ferredoxin + H2O (R07572, EC 1.14.15.24). Catalysed by beta-carotene 3-hydroxylase: CA264_10925.

## Cysteine biosynthesis, serine => cysteine (module M00021, complete in this genome)
1. L-Serine <=> O-Acetyl-L-serine. L-Serine + Acetyl-CoA <=> O-Acetyl-L-serine + CoA (R00586, EC 2.3.1.30). Catalysed by serine O-acetyltransferase: CA264_12410, CA264_13475.
2. O-Acetyl-L-serine + Hydrogen sulfide <=> L-Cysteine. O-Acetyl-L-serine + Hydrogen sulfide <=> L-Cysteine + Acetate (R00897, EC 2.5.1.47). Catalysed by cysteine synthase: CA264_13470.

## Riboflavin biosynthesis, plants and bacteria, GTP => riboflavin/FMN/FAD (module M00125, partly present)
1. GTP <=> 2,5-Diamino-6-(5-phospho-D-ribosylamino)pyrimidin-4(3H)-one. GTP + 4 H2O <=> Formate + 2,5-Diamino-6-(5-phospho-D-ribosylamino)pyrimidin-4(3H)-one + 2 Orthophosphate (R00425, EC 3.5.4.25). Catalysed by 3,4-dihydroxy 2-butanone 4-phosphate synthase / GTP cyclohydrolase II: CA264_12255.
2. 2,5-Diamino-6-(5-phospho-D-ribosylamino)pyrimidin-4(3H)-one <=> 5-Amino-6-(5'-phosphoribosylamino)uracil. 2,5-Diamino-6-(5-phospho-D-ribosylamino)pyrimidin-4(3H)-one + H2O <=> 5-Amino-6-(5'-phosphoribosylamino)uracil + Ammonia (R03459, EC 3.5.4.26). Catalysed by diaminohydroxyphosphoribosylaminopyrimidine deaminase / 5-amino-6-(5-phosphoribosylamino)uracil reductase: CA264_17890.
3. 5-Amino-6-(5'-phosphoribosylamino)uracil <=> 5-Amino-6-(5'-phospho-D-ribitylamino)uracil. 5-Amino-6-(5'-phospho-D-ribitylamino)uracil + NADP+ <=> 5-Amino-6-(5'-phosphoribosylamino)uracil + NADPH + H+ (R03458, EC 1.1.1.193). Catalysed by diaminohydroxyphosphoribosylaminopyrimidine deaminase / 5-amino-6-(5-phosphoribosylamino)uracil reductase: CA264_17890.
4. 5-Amino-6-(5'-phospho-D-ribitylamino)uracil <=> 5-Amino-6-(1-D-ribitylamino)uracil. Reaction R07280.
5. New starting compound: D-Ribulose 5-phosphate <=> L-3,4-Dihydroxybutan-2-one 4-phosphate. D-Ribulose 5-phosphate <=> L-3,4-Dihydroxybutan-2-one 4-phosphate + Formate (R07281, EC 4.1.99.12). Catalysed by 3,4-dihydroxy 2-butanone 4-phosphate synthase / GTP cyclohydrolase II: CA264_12255.
6. 5-Amino-6-(1-D-ribitylamino)uracil + L-3,4-Dihydroxybutan-2-one 4-phosphate <=> 6,7-Dimethyl-8-(D-ribityl)lumazine. 5-Amino-6-(1-D-ribitylamino)uracil + L-3,4-Dihydroxybutan-2-one 4-phosphate <=> 6,7-Dimethyl-8-(D-ribityl)lumazine + 2 H2O + Orthophosphate (R04457, EC 2.5.1.78). Catalysed by 6,7-dimethyl-8-ribityllumazine synthase: CA264_17490.
7. 6,7-Dimethyl-8-(D-ribityl)lumazine <=> Riboflavin. 2 6,7-Dimethyl-8-(D-ribityl)lumazine <=> Riboflavin + 5-Amino-6-(1-D-ribitylamino)uracil (R00066, EC 2.5.1.9). Catalysed by riboflavin synthase: CA264_06100.
8. Riboflavin <=> FMN. ATP + Riboflavin <=> ADP + FMN (R00549, EC 2.7.1.26). Catalysed by riboflavin kinase / FMN adenylyltransferase: CA264_04635.
9. FMN <=> FAD. ATP + FMN <=> Diphosphate + FAD (R00161, EC 2.7.7.2). Catalysed by riboflavin kinase / FMN adenylyltransferase: CA264_04635.

## C5 isoprenoid biosynthesis, non-mevalonate pathway (module M00096, partly present)
1. D-Glyceraldehyde 3-phosphate + Pyruvate <=> 1-Deoxy-D-xylulose 5-phosphate. Pyruvate + D-Glyceraldehyde 3-phosphate <=> 1-Deoxy-D-xylulose 5-phosphate + CO2 (R05636, EC 2.2.1.7). Catalysed by 1-deoxy-D-xylulose-5-phosphate synthase: CA264_18850.
2. 1-Deoxy-D-xylulose 5-phosphate <=> 2-C-Methyl-D-erythritol 4-phosphate. 2-C-Methyl-D-erythritol 4-phosphate + NADP+ <=> 1-Deoxy-D-xylulose 5-phosphate + NADPH + H+ (R05688, EC 1.1.1.267). Catalysed by 1-deoxy-D-xylulose-5-phosphate reductoisomerase: CA264_00020.
3. 2-C-Methyl-D-erythritol 4-phosphate <=> 4-(Cytidine 5'-diphospho)-2-C-methyl-D-erythritol. 2-C-Methyl-D-erythritol 4-phosphate + CTP <=> 4-(Cytidine 5'-diphospho)-2-C-methyl-D-erythritol + Diphosphate (R05633, EC 2.7.7.60). Catalysed by 2-C-methyl-D-erythritol 4-phosphate cytidylyltransferase: CA264_18130.
4. 4-(Cytidine 5'-diphospho)-2-C-methyl-D-erythritol <=> 2-Phospho-4-(cytidine 5'-diphospho)-2-C-methyl-D-erythritol. 4-(Cytidine 5'-diphospho)-2-C-methyl-D-erythritol + ATP <=> 2-Phospho-4-(cytidine 5'-diphospho)-2-C-methyl-D-erythritol + ADP (R05634, EC 2.7.1.148). Catalysed by 4-diphosphocytidyl-2-C-methyl-D-erythritol kinase: CA264_00640.
5. 2-Phospho-4-(cytidine 5'-diphospho)-2-C-methyl-D-erythritol <=> 2-C-Methyl-D-erythritol 2,4-cyclodiphosphate. 2-Phospho-4-(cytidine 5'-diphospho)-2-C-methyl-D-erythritol <=> 2-C-Methyl-D-erythritol 2,4-cyclodiphosphate + CMP (R05637, EC 4.6.1.12). Catalysed by 2-C-methyl-D-erythritol 2,4-cyclodiphosphate synthase: CA264_18305.
6. 2-C-Methyl-D-erythritol 2,4-cyclodiphosphate <=> 1-Hydroxy-2-methyl-2-butenyl 4-diphosphate. 2-C-Methyl-D-erythritol 2,4-cyclodiphosphate + 2 Reduced ferredoxin <=> 1-Hydroxy-2-methyl-2-butenyl 4-diphosphate + H2O + 2 Oxidized ferredoxin (R08689, EC 1.17.7.1). Catalysed by (E)-4-hydroxy-3-methylbut-2-enyl-diphosphate synthase: CA264_05390. Alternatively: 1-Hydroxy-2-methyl-2-butenyl 4-diphosphate + H2O + Oxidized flavodoxin <=> 2-C-Methyl-D-erythritol 2,4-cyclodiphosphate + Reduced flavodoxin (R10859, EC 1.17.7.3). Catalysed by (E)-4-hydroxy-3-methylbut-2-enyl-diphosphate synthase: CA264_05390.
7. 1-Hydroxy-2-methyl-2-butenyl 4-diphosphate <=> Isopentenyl diphosphate. 1-Hydroxy-2-methyl-2-butenyl 4-diphosphate + 2 Reduced ferredoxin + 2 H+ <=> Isopentenyl diphosphate + 2 Oxidized ferredoxin + H2O (R05884, EC 1.17.7.4). Catalysed by 4-hydroxy-3-methylbut-2-en-1-yl diphosphate reductase: CA264_10890, CA264_13735.
8. Isopentenyl diphosphate <=> Dimethylallyl diphosphate. Reaction R01123.

## Menaquinone biosynthesis, chorismate (+ polyprenyl-PP) => menaquinol (module M00116, partly present)
1. Chorismate <=> Isochorismate (R01717, EC 5.4.4.2). Catalysed by isochorismate synthase: CA264_08830.
2. Isochorismate <=> 2-Succinyl-5-enolpyruvyl-6-hydroxy-3-cyclohexene-1-carboxylate. Isochorismate + 2-Oxoglutarate <=> 2-Succinyl-5-enolpyruvyl-6-hydroxy-3-cyclohexene-1-carboxylate + CO2 (R08165, EC 2.2.1.9). Catalysed by 2-succinyl-5-enolpyruvyl-6-hydroxy-3-cyclohexene-1-carboxylate synthase: CA264_08835.
3. 2-Succinyl-5-enolpyruvyl-6-hydroxy-3-cyclohexene-1-carboxylate <=> (1R,6R)-6-Hydroxy-2-succinylcyclohexa-2,4-diene-1-carboxylate. Reaction R08166.
4. (1R,6R)-6-Hydroxy-2-succinylcyclohexa-2,4-diene-1-carboxylate <=> 2-Succinylbenzoate. Reaction R04031.
5. 2-Succinylbenzoate <=> 2-Succinylbenzoyl-CoA. ATP + 2-Succinylbenzoate + CoA <=> AMP + Diphosphate + 2-Succinylbenzoyl-CoA (R04030, EC 6.2.1.26). Catalysed by o-succinylbenzoate---CoA ligase: CA264_08845.
6. 2-Succinylbenzoyl-CoA <=> 1,4-Dihydroxy-2-naphthoyl-CoA. 2-Succinylbenzoyl-CoA <=> 1,4-Dihydroxy-2-naphthoyl-CoA + H2O (R07263, EC 4.1.3.36). Catalysed by naphthoate synthase: CA264_00510.
7. 1,4-Dihydroxy-2-naphthoyl-CoA <=> 1,4-Dihydroxy-2-naphthoate. 1,4-Dihydroxy-2-naphthoyl-CoA + H2O <=> 1,4-Dihydroxy-2-naphthoate + CoA (R07262, EC 3.1.2.28). Catalysed by 1,4-dihydroxy-2-naphthoyl-CoA hydrolase: CA264_08825.
8. 1,4-Dihydroxy-2-naphthoate + all-trans-Polyprenyl diphosphate <=> Demethylmenaquinol. all-trans-Polyprenyl diphosphate + 1,4-Dihydroxy-2-naphthoate <=> Demethylmenaquinol + Diphosphate + CO2 (R10757, EC 2.5.1.74). Catalysed by 1,4-dihydroxy-2-naphthoate polyprenyltransferase: CA264_01620.
